One subsystem of AGORA2 Escherichia coli DEC7D, a genome-scale metabolic model of Escherichia coli DEC7D, version 2.01: 5 reactions and 6 genes.

reaction | equation | compartment | EC | gene rule | PMID
6-phospho-3-hexuloisomerase | D-arabino-6-Phospho-hex-3-ulose <-> D-Fructose 6-phosphate | cytosol | 5.3.1.27 | BC04_RS04880 or WP_001149599.1 | -
alpha,beta-Dihydroxyethyl-TPP:formaldehyde glycolaldehydetransferase | alpha,beta-Dihydroxyethyl-ThDP + formaldehyde <-> glycerone + proton + Thiamine diphosphate | cytosol | - | WP_000006815.1 | -
D-Xylulose-5-phosphate:formaldehyde glycolaldehydetransferase | formaldehyde + D-xylulose 5-phosphate(2-) <-> glycerone + Glyceraldehyde 3-phosphate | cytosol | - | WP_000006815.1 | -
formaldehyde dehydrogenase | hydroxymethylglutathione + Nicotinamide adenine dinucleotide <-> S-formylglutathionate(1-) + proton + Nicotinamide adenine dinucleotide - reduced | cytosol | 1.1.1, 1.1.1.284 | WP_000842102.1 or BC04_RS21545 | -
S-(hydroxymethyl)glutathione:NADP+ oxidoreductase | S-(hydroxymethyl)glutathione(1-) + Nicotinamide adenine dinucleotide phosphate <-> S-formylglutathionate(1-) + proton + Nicotinamide adenine dinucleotide phosphate - reduced | cytosol | 1.1.1.284 | WP_000646150.1 or (BC04_RS21545 or WP_000842102.1) | -

Subsystem: Methane metabolism